Glycine, serine and threonine metabolism in Thermoproteus uzoniensis (strain 768-20)
Subsystem of Path2Models BMID000000140324, a genome-scale metabolic model of Thermoproteus uzoniensis (strain 768-20). It holds 17 reactions and 17 genes.
The model assigns no subsystems; reactions are grouped by the KEGG pathway of their KEGG reaction, so a group may be only a fragment of its pathway. Arrows are two-way because the pipeline did not curate directions.

1. 3-Phospho-D-glycerate:NAD+ 2-oxidoreductase, EC 1.1.1.95
   H(+) + NADH(2-) + 3-phospho-hydroxypyruvate <=> 3-phospho-D-glycerate + NAD(+)  (intracellular)
   Genes: TUZN_RS06630 [TUZN_1375]

2. 2-Phospho-D-glycerate 2,3-phosphomutase, EC 5.4.2.1, 5.4.2.4
   3-phospho-D-glycerate <=> 2-phospho-D-glycerate  (intracellular)
   Genes: TUZN_RS06835 [TUZN_1419]

3. L-Homoserine:NAD+ oxidoreductase, EC 1.1.1.3
   H(+) + NADH(2-) + L-aspartate 4-semialdehyde <=> L-homoserine zwitterion + NAD(+)  (intracellular)
   Genes: TUZN_RS07070 [TUZN_1468]

4. ATP:L-homoserine O-phosphotransferase, EC 2.7.1.39
   H(+) + O-phosphonato-L-homoserine(2-) + ADP <=> ATP + L-homoserine zwitterion  (intracellular)
   Genes: TUZN_RS03805 [TUZN_0792]

5. L-homoserine:NADP+ oxidoreductase, EC 1.1.1.3
   H(+) + L-aspartate 4-semialdehyde + NADPH <=> L-homoserine zwitterion + NADP(+)  (intracellular)
   Genes: TUZN_RS07070 [TUZN_1468]

6. L-Aspartate-4-semialdehyde:NADP+ oxidoreductase (phosphorylating), EC 1.2.1.11
   H(+) + 4-phosphonato-L-aspartic acid(2-) + NADPH <=> L-aspartate 4-semialdehyde + NADP(+) + phosphate  (intracellular)
   Genes: asd [TUZN_1466]

7. dihydrolipoylprotein:NAD+ oxidoreductase, EC 1.8.1.4
   H(+) + NADH(2-) + lipoylprotein <=> dihydrolipoylprotein + NAD(+)  (intracellular)
   Genes: TUZN_RS01265 [TUZN_0270] or lpdA [TUZN_1030]

8. S-aminomethyldihydrolipoylprotein:(6S)-tetrahydrofolate aminomethyltransferase (ammonia-forming), EC 2.1.2.10
   NH4(+) + dihydrolipoylprotein + (6R)-5,10-methylenetetrahydrofolate <=> (6S)-5,6,7,8-tetrahydrofolate + S(8)-aminomethyldihydrolipoylprotein  (intracellular)
   Genes: glyA [TUZN_1591]

9. 5,10-Methylenetetrahydrofolate:glycine hydroxymethyltransferase, EC 2.1.2.1
   (6R)-5,10-methylenetetrahydrofolate + H2O + glycine <=> L-serine + (6S)-5,6,7,8-tetrahydrofolate  (intracellular)
   Genes: glyA [TUZN_1591]

10. O-phospho-L-serine phosphohydrolase, EC 3.1.3.2, 3.1.3.26, 3.1.3.3, 3.1.3.8
   H2O + O-phospho-L-serine <=> L-serine + phosphate  (intracellular)
   Genes: TUZN_RS01515 [TUZN_0321]

11. L-serine ammonia-lyase, EC 4.2.1.13, 4.3.1.15, 4.3.1.17, 4.3.1.19
   NH4(+) + pyruvate <=> L-serine  (intracellular)
   Genes: ilvA [TUZN_0538]

12. L-serine hydro-lyase [adding 1-C-(indol-3-yl)glycerol 3-phosphate; L-tryptophan and glyceraldehyde-3-phosphate-forming], EC 4.2.1.20
   H2O + D-glyceraldehyde 3-phosphate + L-tryptophan zwitterion <=> L-serine + (1S,2R)-1-C-(indol-3-yl)glycerol 3-phosphate(2-)  (intracellular)
   Genes: TUZN_RS05395 [TUZN_1127] or trpA [TUZN_2096] or TUZN_RS10210 [TUZN_2098]

13. L-Serine:glyoxylate aminotransferase, EC 2.6.1.45
   L-serine + glyoxylate <=> glycine + 3-hydroxypyruvate  (intracellular)
   Genes: glyA [TUZN_1591]

14. ATP:L-aspartate 4-phosphotransferase, EC 2.7.2.4
   ATP + L-aspartate(1-) <=> 4-phosphonato-L-aspartic acid(2-) + ADP  (intracellular)
   Genes: TUZN_RS07055 [TUZN_1465]

15. L-threonine ammonia-lyase (2-oxobutanoate-forming), EC 4.3.1.19
   NH4(+) + 2-oxobutanoate <=> L-threonine zwitterion  (intracellular)
   Genes: ilvA [TUZN_0538]

16. O-phospho-L-homoserine phosphate-lyase (adding water;L-threonine-forming), EC 4.2.3.1, 4.2.99.2
   O-phosphonato-L-homoserine(2-) + H2O <=> L-threonine zwitterion + phosphate  (intracellular)
   Genes: TUZN_RS03960 [TUZN_0825] or thrC [TUZN_1464]

17. Trimethylaminoacetate:L-homosysteine S-methyltransferase, EC 2.1.1.5
   homocysteine zwitterion + betaine <=> N,N-dimethylglycine zwitterion + L-methionine zwitterion  (intracellular)
   Genes: TUZN_RS03345 [TUZN_0698]

Genes: TUZN_RS06835, TUZN_RS06630, TUZN_RS07055, TUZN_RS01515, glyA, ilvA, TUZN_RS03960, thrC, asd, TUZN_RS03805, TUZN_RS07070, TUZN_RS01265, lpdA, TUZN_RS05395, trpA, TUZN_RS10210, TUZN_RS03345